Transport, periplasmatic in Helicobacter pylori CPY1124
Subsystem of AGORA2 Helicobacter pylori CPY1124, a genome-scale metabolic model of Helicobacter pylori CPY1124, version 2.01. It holds 220 reactions.
Reactions are grouped by the subsystem they have in other AGORA2 strains.

- 7-Aminoclonazepam [extracellular] ⇌ 7-Aminoclonazepam [periplasm]. 7-Aminoclonazepam diffusion extracellular to periplasm, no gene assigned.
- 7-Aminoclonazepam [periplasm] ⇌ 7-Aminoclonazepam [cytoplasm]. 7-Aminoclonazepam transport, reversible, hypothetical reaction, periplasmatic, no gene assigned.
- Acetoacetate [extracellular] ⇌ Acetoacetate [periplasm]. acetoacetate diffusion extracellular to periplasm, no gene assigned.
- Acetoacetate [periplasm] + proton [periplasm] ⇌ Acetoacetate [cytoplasm] + proton [cytoplasm]. Acetoacetate Transport via Proton Symport, periplasmatic, no gene assigned.
- Acetate [extracellular] ⇌ Acetate [periplasm]. acetate diffusion extracellular to periplasm, no gene assigned.
- Acetate [periplasm] ⇌ Acetate [cytoplasm]. acetate transporter, periplasmatic, no gene assigned.
- Adenine [extracellular] ⇌ Adenine [periplasm]. Adenine diffusion extracellular to periplasm, no gene assigned.
- Adenosylcobalamin [extracellular] ⇌ Adenosylcobalamin [periplasm]. Adenosylcobalamin diffusion extracellular to periplasm, no gene assigned.
- Adenosylcobalamin [periplasm] + ATP [cytoplasm] + Water [cytoplasm] → Adenosylcobalamin [cytoplasm] + ADP [cytoplasm] + proton [cytoplasm] + hydrogenphosphate [cytoplasm]. Adenosylcobalamin transport via ABC system, periplasmatic, no gene assigned.
- 2-Oxoglutarate [extracellular] ⇌ 2-Oxoglutarate [periplasm]. 2-Oxoglutarate diffusion extracellular to periplasm, no gene assigned.
- 2-Oxoglutarate [periplasm] + proton [periplasm] ⇌ 2-Oxoglutarate [cytoplasm] + proton [cytoplasm]. 2-oxoglutarate reversible transport via symport, periplasmatic, no gene assigned.
- L-alanyl-L-aspartate [extracellular] ⇌ L-alanyl-L-aspartate [periplasm]. L-alanyl-L-aspartate diffusion extracellular to periplasm, no gene assigned.
- L-alanyl-L-aspartate [periplasm] + ATP [cytoplasm] + Water [cytoplasm] → ADP [cytoplasm] + L-alanyl-L-aspartate [cytoplasm] + proton [cytoplasm] + hydrogenphosphate [cytoplasm]. L-alanyl-L-aspartate transport via ABC system, periplasmatic, no gene assigned.
- L-alanyl-L-glutamine [extracellular] ⇌ L-alanyl-L-glutamine [periplasm]. L-alanyl-L-glutamine diffusion extracellular to periplasm, no gene assigned.
- L-alanyl-L-glutamine [periplasm] + ATP [cytoplasm] + Water [cytoplasm] → ADP [cytoplasm] + L-alanyl-L-glutamine [cytoplasm] + proton [cytoplasm] + hydrogenphosphate [cytoplasm]. L-alanyl-L-glutamine transport via ABC system, periplasmatic, no gene assigned.
- L-alanyl-L-glutamate [extracellular] ⇌ L-alanyl-L-glutamate [periplasm]. L-alanyl-L-glutamate diffusion extracellular to periplasm, no gene assigned.
- L-alanyl-L-glutamate [periplasm] + ATP [cytoplasm] + Water [cytoplasm] → ADP [cytoplasm] + L-alanyl-L-glutamate [cytoplasm] + proton [cytoplasm] + hydrogenphosphate [cytoplasm]. L-alanyl-L-glutamate transport via ABC system, periplasmatic, no gene assigned.
- L-alanylglycine [extracellular] ⇌ L-alanylglycine [periplasm]. L-alanylglycine diffusion extracellular to periplasm, no gene assigned.
- L-alanylglycine [periplasm] + ATP [cytoplasm] + Water [cytoplasm] → ADP [cytoplasm] + L-alanylglycine [cytoplasm] + proton [cytoplasm] + hydrogenphosphate [cytoplasm]. L-alanylglycine transport via ABC system, periplasmatic, no gene assigned.
- L-alanyl-L-histidine [extracellular] ⇌ L-alanyl-L-histidine [periplasm]. L-alanyl-L-histidine diffusion extracellular to periplasm, no gene assigned.
- L-alanyl-L-histidine [periplasm] + ATP [cytoplasm] + Water [cytoplasm] → ADP [cytoplasm] + L-alanyl-L-histidine [cytoplasm] + proton [cytoplasm] + hydrogenphosphate [cytoplasm]. L-alanyl-L-histidine transport via ABC system, periplasmatic, no gene assigned.
- L-alanyl-L-leucine [extracellular] ⇌ L-alanyl-L-leucine [periplasm]. L-alanyl-L-leucine diffusion extracellular to periplasm, no gene assigned.
- L-alanyl-L-leucine [periplasm] + ATP [cytoplasm] + Water [cytoplasm] → ADP [cytoplasm] + L-alanyl-L-leucine [cytoplasm] + proton [cytoplasm] + hydrogenphosphate [cytoplasm]. L-alanyl-L-leucine transport via ABC system, periplasmatic, no gene assigned.
- L-alanyl-L-threonine [extracellular] ⇌ L-alanyl-L-threonine [periplasm]. L-alanyl-L-threonine diffusion extracellular to periplasm, no gene assigned.
- L-alanyl-L-threonine [periplasm] + ATP [cytoplasm] + Water [cytoplasm] → ADP [cytoplasm] + L-alanyl-L-threonine [cytoplasm] + proton [cytoplasm] + hydrogenphosphate [cytoplasm]. L-alanyl-L-threonine transport via ABC system, periplasmatic, no gene assigned.
- L-alanine [extracellular] ⇌ L-alanine [periplasm]. L-alanine diffusion extracellular to periplasm, no gene assigned.
- L-alanine [periplasm] + proton [periplasm] ⇌ L-alanine [cytoplasm] + proton [cytoplasm]. L-Alanine Reversible Transport via Proton Symport, periplasmatic, no gene assigned.
- 7-Amino Nitrozepam [extracellular] ⇌ 7-Amino Nitrozepam [periplasm]. 7-Amino Nitrozepam diffusion extracellular to periplasm, no gene assigned.
- 7-Amino Nitrozepam [periplasm] ⇌ 7-Amino Nitrozepam [cytoplasm]. 7-Amino Nitrozepam transport, reversible, hypothetical reaction, periplasmatic, no gene assigned.
- L-arginine [extracellular] ⇌ L-arginine [periplasm]. L-arginine diffusion extracellular to periplasm, no gene assigned.
- L-arginine [periplasm] + proton [periplasm] → L-arginine [cytoplasm] + proton [cytoplasm]. L arginine transport in via proton symport, periplasmatic, no gene assigned.
- L-asparagine [extracellular] ⇌ L-asparagine [periplasm]. L-asparagine diffusion extracellular to periplasm, no gene assigned.
- L-asparagine [periplasm] + proton [periplasm] ⇌ L-asparagine [cytoplasm] + proton [cytoplasm]. L-asparagine reversible transport via proton symport, periplasmatic, no gene assigned.
- L-aspartate [extracellular] ⇌ L-aspartate [periplasm]. L-aspartate diffusion extracellular to periplasm, no gene assigned.
- L-aspartate [periplasm] + proton [periplasm] ⇌ L-aspartate [cytoplasm] + proton [cytoplasm]. L-aspartate reversible transport via proton symport, periplasmatic, no gene assigned.
- Biotin [extracellular] ⇌ Biotin [periplasm]. Biotin diffusion extracellular to periplasm, no gene assigned.
- Butyrate [extracellular] ⇌ Butyrate [periplasm]. butyrate diffusion extracellular to periplasm, no gene assigned.
- Butyrate [periplasm] + proton [periplasm] ⇌ Butyrate [cytoplasm] + proton [cytoplasm]. Butyrate Transport via Proton Symport, Reversible, periplasmatic, no gene assigned.
- Benzamide [periplasm] + proton [periplasm] ⇌ Benzamide [cytoplasm] + proton [cytoplasm]. Benzamide transport via proton symport, periplasm, no gene assigned.
- benzoate [cytoplasm] → benzoate [periplasm]. beta-glucuronidase reaction product export Benzoate, periplasmatic, no gene assigned.
- benzoate [extracellular] ⇌ benzoate [periplasm]. benzoate diffusion extracellular to periplasm, no gene assigned.
- chenodeoxycholate [extracellular] ⇌ chenodeoxycholate [periplasm]. chenodeoxycholate diffusion extracellular to periplasm, no gene assigned.
- calcium(2+) [extracellular] ⇌ calcium(2+) [periplasm]. calcium(2+) diffusion extracellular to periplasm (EC 3.6.3.8), no gene assigned.
- calcium(2+) [periplasm] + proton [cytoplasm] → calcium(2+) [cytoplasm] + proton [periplasm]. Calcium transport via proton antiport, irreversible, periplasmatic, no gene assigned.
- ATP [cytoplasm] + Cadmium [cytoplasm] + Water [cytoplasm] → ADP [cytoplasm] + Cadmium [periplasm] + proton [cytoplasm] + hydrogenphosphate [cytoplasm]. cadmium transport out via ABC system, periplasmatic, no gene assigned.
- Cadmium [extracellular] ⇌ Cadmium [periplasm]. Cadmium diffusion extracellular to periplasm, no gene assigned.
- L-cysteinylglycine [extracellular] ⇌ L-cysteinylglycine [periplasm]. L-cysteinylglycine diffusion extracellular to periplasm, no gene assigned.
- ATP [cytoplasm] + L-cysteinylglycine [periplasm] + Water [cytoplasm] → ADP [cytoplasm] + L-cysteinylglycine [cytoplasm] + proton [cytoplasm] + hydrogenphosphate [cytoplasm]. L-cysteinylglycine transport via ABC system, periplasmatic, no gene assigned.
- Chloramphenicol [extracellular] ⇌ Chloramphenicol [periplasm]. Chloramphenicol diffusion extracellular to periplasm, no gene assigned.
- Chloramphenicol [periplasm] ⇌ Chloramphenicol [cytoplasm]. Chloramphenicol transport, reversible, hypothetical reaction, periplasmatic, no gene assigned.
- Cholate [extracellular] ⇌ Cholate [periplasm]. Cholate diffusion extracellular to periplasm, no gene assigned.
- Chloride [extracellular] ⇌ Chloride [periplasm]. Chloride diffusion extracellular to periplasm, no gene assigned.
- Chloride [periplasm] ⇌ Chloride [cytoplasm]. Major Facilitator(MFS) TCDB:2.A.1.14.6, periplasmatic, no gene assigned.
- Carbon dioxide [extracellular] ⇌ Carbon dioxide [periplasm]. carbon dioxide diffusion extracellular to periplasm, no gene assigned.
- Carbon dioxide [periplasm] ⇌ Carbon dioxide [cytoplasm]. CO2 Transporter via Diffusion, periplasmatic, no gene assigned.
- Co2+ [extracellular] ⇌ Co2+ [periplasm]. Co2+ diffusion extracellular to periplasm, no gene assigned.
- Co2+ [cytoplasm] ⇌ Co2+ [periplasm]. cobalt transport in/out via permease (no H+), periplasmatic, no gene assigned.
- Cu2+ [extracellular] ⇌ Cu2+ [periplasm]. Cu2+ diffusion extracellular to periplasm, no gene assigned.
- ATP [cytoplasm] + Cu2+ [periplasm] + Water [cytoplasm] → ADP [cytoplasm] + Cu2+ [cytoplasm] + proton [cytoplasm] + hydrogenphosphate [cytoplasm]. Copper transport via ABC system, periplasmatic, no gene assigned.
- ATP [cytoplasm] + Cu2+ [cytoplasm] + Water [cytoplasm] → ADP [cytoplasm] + Cu2+ [periplasm] + proton [cytoplasm] + hydrogenphosphate [cytoplasm]. Copper export via ATPase, periplasmatic, no gene assigned.
- L-cysteine [extracellular] ⇌ L-cysteine [periplasm]. L-cysteine diffusion extracellular to periplasm, no gene assigned.
- L-cysteine [periplasm] + proton [periplasm] ⇌ L-cysteine [cytoplasm] + proton [cytoplasm]. L-cysteine reversible transport via proton symport, periplasmatic, no gene assigned.
- Clonazepam [extracellular] ⇌ Clonazepam [periplasm]. Clonazepam diffusion extracellular to periplasm, no gene assigned.
- Clonazepam [periplasm] ⇌ Clonazepam [cytoplasm]. Clonazepam transport, reversible, hypothetical reaction, periplasmatic, no gene assigned.
- deoxycholic acid [extracellular] ⇌ deoxycholic acid [periplasm]. deoxycholic acid diffusion extracellular to periplasm, no gene assigned.
- laurate [extracellular] ⇌ laurate [periplasm]. laurate diffusion extracellular to periplasm, no gene assigned.
- laurate [periplasm] ⇌ laurate [cytoplasm]. Fatty acid (dodecanoate) transport via facilitated irreversible diffusion, periplasmatic, no gene assigned.
- glycochenodeoxycholate [extracellular] ⇌ glycochenodeoxycholate [periplasm]. glycochenodeoxycholate diffusion extracellular to periplasm, no gene assigned.
- Fe2+ [extracellular] ⇌ Fe2+ [periplasm]. Fe2+ diffusion extracellular to periplasm, no gene assigned.
- ATP [cytoplasm] + Fe2+ [periplasm] + Water [cytoplasm] → ADP [cytoplasm] + Fe2+ [cytoplasm] + proton [cytoplasm] + hydrogenphosphate [cytoplasm]. iron (II) transport via ABC system, periplasmatic, no gene assigned.
- Fe3+ [extracellular] ⇌ Fe3+ [periplasm]. Fe3+ diffusion extracellular to periplasm, no gene assigned.
- ATP [cytoplasm] + Fe3+ [periplasm] + Water [cytoplasm] → ADP [cytoplasm] + Fe3+ [cytoplasm] + proton [cytoplasm] + hydrogenphosphate [cytoplasm]. iron (III) transport via ABC system, periplasmatic (EC 3.6.3.30), no gene assigned.
- Folate [extracellular] ⇌ Folate [periplasm]. Folate diffusion extracellular to periplasm, no gene assigned.
- Folate [periplasm] + proton [periplasm] ⇌ Folate [cytoplasm] + proton [cytoplasm]. FOLt, periplasmatic, no gene assigned.
- Fumarate [extracellular] ⇌ Fumarate [periplasm]. Fumarate diffusion extracellular to periplasm, no gene assigned.
- Fumarate [periplasm] + proton [periplasm] ⇌ Fumarate [cytoplasm] + proton [cytoplasm]. fumarate reversible transport via symport, periplasmatic, no gene assigned.
- D-Galactose [extracellular] ⇌ D-Galactose [periplasm]. D-Galactose diffusion extracellular to periplasm, no gene assigned.
- D-Galactose [periplasm] + 2 proton [periplasm] ⇌ D-Galactose [cytoplasm] + 2 proton [cytoplasm]. D-Galactose Transport via Proton Symport, periplasmatic, no gene assigned.
- glycocholate [extracellular] ⇌ glycocholate [periplasm]. Glycocholate diffusion extracellular to periplasm, no gene assigned.
- D-gluconate [extracellular] ⇌ D-gluconate [periplasm]. D-gluconate diffusion extracellular to periplasm, no gene assigned.
- D-gluconate [periplasm] + proton [periplasm] ⇌ D-gluconate [cytoplasm] + proton [cytoplasm]. D-gluconate transport via proton symport, reversible, periplasmatic, no gene assigned.
- D-glucose [extracellular] ⇌ D-glucose [periplasm]. D-glucose diffusion extracellular to periplasm, no gene assigned.
- D-glucose [periplasm] + proton [periplasm] → D-glucose [cytoplasm] + proton [cytoplasm]. D-glucose transport in via proton symport, periplasmatic, no gene assigned.
- L-glutamine [extracellular] ⇌ L-glutamine [periplasm]. L-glutamine diffusion extracellular to periplasm, no gene assigned.
- ATP [cytoplasm] + L-glutamine [periplasm] + Water [cytoplasm] → ADP [cytoplasm] + L-glutamine [cytoplasm] + proton [cytoplasm] + hydrogenphosphate [cytoplasm]. L-glutamine transport via ABC system, periplasmatic (EC 3.6.3.21), no gene assigned.
- L-glutamate [extracellular] ⇌ L-glutamate [periplasm]. L-glutamate diffusion extracellular to periplasm, no gene assigned.
- L-glutamate [periplasm] + Sodium [periplasm] ⇌ L-glutamate [cytoplasm] + Sodium [cytoplasm]. Na+/glutamate symport (reversible), periplasmatic, no gene assigned.
- Glycyl-L-asparagine [extracellular] ⇌ Glycyl-L-asparagine [periplasm]. Glycyl-L-asparagine diffusion extracellular to periplasm, no gene assigned.
- ATP [cytoplasm] + Glycyl-L-asparagine [periplasm] + Water [cytoplasm] → ADP [cytoplasm] + Glycyl-L-asparagine [cytoplasm] + proton [cytoplasm] + hydrogenphosphate [cytoplasm]. Glycyl-L-asparagine transport via ABC system, periplasmatic, no gene assigned.
- Glycyl-L-aspartate [extracellular] ⇌ Glycyl-L-aspartate [periplasm]. Glycyl-L-aspartate diffusion extracellular to periplasm, no gene assigned.
- ATP [cytoplasm] + Glycyl-L-aspartate [periplasm] + Water [cytoplasm] → ADP [cytoplasm] + Glycyl-L-aspartate [cytoplasm] + proton [cytoplasm] + hydrogenphosphate [cytoplasm]. Glycyl-L-aspartate transport via ABC system, periplasmatic, no gene assigned.
- glycine betaine [extracellular] ⇌ glycine betaine [periplasm]. glycine betaine diffusion extracellular to periplasm, no gene assigned.
- ATP [cytoplasm] + glycine betaine [periplasm] + Water [cytoplasm] → ADP [cytoplasm] + glycine betaine [cytoplasm] + proton [cytoplasm] + hydrogenphosphate [cytoplasm]. Glycine betaine transport via ABC system, periplasmatic, no gene assigned.
- Gly-Cys [extracellular] ⇌ Gly-Cys [periplasm]. Gly-Cys diffusion extracellular to periplasm, no gene assigned.
- ATP [cytoplasm] + Gly-Cys [periplasm] + Water [cytoplasm] → ADP [cytoplasm] + Gly-Cys [cytoplasm] + proton [cytoplasm] + hydrogenphosphate [cytoplasm]. Gly-Cys ABC transporter, periplasmatic, no gene assigned.
- Glycyl-L-glutamine [extracellular] ⇌ Glycyl-L-glutamine [periplasm]. Glycyl-L-glutamine diffusion extracellular to periplasm, no gene assigned.
- ATP [cytoplasm] + Glycyl-L-glutamine [periplasm] + Water [cytoplasm] → ADP [cytoplasm] + Glycyl-L-glutamine [cytoplasm] + proton [cytoplasm] + hydrogenphosphate [cytoplasm]. Glycyl-L-glutamine transport via ABC system, periplasmatic, no gene assigned.
- Glycyl-L-glutamate [extracellular] ⇌ Glycyl-L-glutamate [periplasm]. Glycyl-L-glutamate diffusion extracellular to periplasm, no gene assigned.
- ATP [cytoplasm] + Glycyl-L-glutamate [periplasm] + Water [cytoplasm] → ADP [cytoplasm] + Glycyl-L-glutamate [cytoplasm] + proton [cytoplasm] + hydrogenphosphate [cytoplasm]. Glycyl-L-glutamate transport via ABC system, periplasmatic, no gene assigned.
- Glycylleucine [extracellular] ⇌ Glycylleucine [periplasm]. Glycylleucine diffusion extracellular to periplasm, no gene assigned.
- Glycylleucine [periplasm] + proton [periplasm] → Glycylleucine [cytoplasm] + proton [cytoplasm]. Transport of Glycylleucine by the Apical Pept1 Amino Acid Transporters, periplasmatic, no gene assigned.
- Glycyl-L-methionine [extracellular] ⇌ Glycyl-L-methionine [periplasm]. Glycyl-L-methionine diffusion extracellular to periplasm, no gene assigned.
- ATP [cytoplasm] + Glycyl-L-methionine [periplasm] + Water [cytoplasm] → ADP [cytoplasm] + Glycyl-L-methionine [cytoplasm] + proton [cytoplasm] + hydrogenphosphate [cytoplasm]. Glycyl-L-methionine transport via ABC system, periplasmatic, no gene assigned.
- Glycylphenylalanine [extracellular] ⇌ Glycylphenylalanine [periplasm]. Glycylphenylalanine diffusion extracellular to periplasm, no gene assigned.
- ATP [cytoplasm] + Glycylphenylalanine [periplasm] + Water [cytoplasm] → ADP [cytoplasm] + Glycylphenylalanine [cytoplasm] + proton [cytoplasm] + hydrogenphosphate [cytoplasm]. Glycyl-L-phenylalanine transport via ABC system, periplasmatic, no gene assigned.
- Glycylproline [extracellular] ⇌ Glycylproline [periplasm]. Glycylproline diffusion extracellular to periplasm, no gene assigned.
- ATP [cytoplasm] + Glycylproline [periplasm] + Water [cytoplasm] → ADP [cytoplasm] + Glycylproline [cytoplasm] + proton [cytoplasm] + hydrogenphosphate [cytoplasm]. Glycyl-L-proline transport via ABC system, periplasmatic, no gene assigned.
- Glycyl-L-tyrosine [extracellular] ⇌ Glycyl-L-tyrosine [periplasm]. Glycyl-L-tyrosine diffusion extracellular to periplasm, no gene assigned.
- ATP [cytoplasm] + Glycyl-L-tyrosine [periplasm] + Water [cytoplasm] → ADP [cytoplasm] + Glycyl-L-tyrosine [cytoplasm] + proton [cytoplasm] + hydrogenphosphate [cytoplasm]. Glycyl-L-tyrosine transport via ABC system, periplasmatic, no gene assigned.
- Glycine [extracellular] ⇌ Glycine [periplasm]. Glycine diffusion extracellular to periplasm, no gene assigned.
- Water [extracellular] ⇌ Water [periplasm]. Water diffusion extracellular to periplasm, no gene assigned.
- Water [periplasm] ⇌ Water [cytoplasm]. H2O Transport via Diffusion, periplasmatic, no gene assigned.
- Hydrogen sulfide [extracellular] ⇌ Hydrogen sulfide [periplasm]. Hydrogen sulfide diffusion extracellular to periplasm, no gene assigned.
- Hydrogen sulfide [periplasm] ⇌ Hydrogen sulfide [cytoplasm]. h2s transport (diffusion), periplasmatic, no gene assigned.
- ATP [cytoplasm] + Water [cytoplasm] + Hg2+ [cytoplasm] → ADP [cytoplasm] + proton [cytoplasm] + Hg2+ [periplasm] + hydrogenphosphate [cytoplasm]. Mercury (Hg+2) ABC transporter, periplasmatic, no gene assigned.
- Hg2+ [extracellular] ⇌ Hg2+ [periplasm]. Hg2+ diffusion extracellular to periplasm, no gene assigned.
- L-histidine [extracellular] ⇌ L-histidine [periplasm]. L-histidine diffusion extracellular to periplasm, no gene assigned.
- proton [periplasm] + L-histidine [periplasm] ⇌ proton [cytoplasm] + L-histidine [cytoplasm]. L-histidine reversible transport via proton symport, periplasmatic, no gene assigned.
- Hypoxanthine [extracellular] ⇌ Hypoxanthine [periplasm]. Hypoxanthine diffusion extracellular to periplasm, no gene assigned.
- Hypoxanthine [periplasm] ⇌ Hypoxanthine [cytoplasm]. Hypoxanthine Transport, periplasmatic, no gene assigned.
- proton [extracellular] ⇌ proton [periplasm]. proton diffusion extracellular to periplasm, no gene assigned.
- L-isoleucine [extracellular] ⇌ L-isoleucine [periplasm]. L-isoleucine diffusion extracellular to periplasm, no gene assigned.
- proton [periplasm] + L-isoleucine [periplasm] ⇌ proton [cytoplasm] + L-isoleucine [cytoplasm]. L-isoleucine reversible transport via proton symport, periplasmatic, no gene assigned.
- potassium [extracellular] ⇌ potassium [periplasm]. potassium diffusion extracellular to periplasm, no gene assigned.
- potassium [periplasm] ⇌ potassium [cytoplasm]. potassium transport via uniport reversible (facilitated diffusion), periplasmatic, no gene assigned.
- proton [periplasm] + potassium [periplasm] + Zinc [cytoplasm] ⇌ proton [cytoplasm] + potassium [cytoplasm] + Zinc [periplasm]. ZN2t4, periplasmatic, no gene assigned.
- Zinc [extracellular] ⇌ Zinc [periplasm]. Zinc diffusion extracellular to periplasm, no gene assigned.
- L-lactate [extracellular] ⇌ L-lactate [periplasm]. L-lactate diffusion extracellular to periplasm, no gene assigned.
- proton [periplasm] + L-lactate [periplasm] ⇌ proton [cytoplasm] + L-lactate [cytoplasm]. L-Lactate Reversible Transport via Proton Symport, periplasmatic, no gene assigned.
- L-leucine [extracellular] ⇌ L-leucine [periplasm]. L-leucine diffusion extracellular to periplasm, no gene assigned.
- proton [periplasm] + L-leucine [periplasm] ⇌ proton [cytoplasm] + L-leucine [cytoplasm]. L-leucine reversible transport via proton symport, periplasmatic, no gene assigned.
- L-lysine [extracellular] ⇌ L-lysine [periplasm]. L-lysine diffusion extracellular to periplasm, no gene assigned.
- proton [periplasm] + L-lysine [cytoplasm] ⇌ proton [cytoplasm] + L-lysine [periplasm]. L-lysine transport out via proton antiport reversible, periplasmatic, no gene assigned.
- Glycodeoxycholic Acid [extracellular] ⇌ Glycodeoxycholic Acid [periplasm]. Glycodeoxycholic Acid diffusion extracellular to periplasm, no gene assigned.
- L-malate [extracellular] ⇌ L-malate [periplasm]. (S)-malate(2-) diffusion extracellular to periplasm, no gene assigned.
- L-malate [periplasm] + Sodium [periplasm] ⇌ L-malate [cytoplasm] + Sodium [cytoplasm]. na1[c]/malate symporter, periplasmatic, no gene assigned.
- proton [periplasm] + L-malate [periplasm] ⇌ proton [cytoplasm] + L-malate [cytoplasm]. L-malate reversible transport via proton symport, periplasmatic, no gene assigned.
- L-methionyl-L-alanine [extracellular] ⇌ L-methionyl-L-alanine [periplasm]. L-methionyl-L-alanine diffusion extracellular to periplasm, no gene assigned.
- ATP [cytoplasm] + Water [cytoplasm] + L-methionyl-L-alanine [periplasm] → ADP [cytoplasm] + proton [cytoplasm] + L-methionyl-L-alanine [cytoplasm] + hydrogenphosphate [cytoplasm]. L-methionyl-L-alanine transport via ABC system, periplasmatic, no gene assigned.
- L-methionine-R-sulfoxide [extracellular] ⇌ L-methionine-R-sulfoxide [periplasm]. L-methionine-R-sulfoxide diffusion extracellular to periplasm, no gene assigned.
- ATP [cytoplasm] + Water [cytoplasm] + L-methionine-R-sulfoxide [periplasm] → ADP [cytoplasm] + proton [cytoplasm] + L-methionine-R-sulfoxide [cytoplasm] + hydrogenphosphate [cytoplasm]. L-methionine R-oxide transport via ABC system, periplasmatic, no gene assigned.
- L-Methionine Sulfoxide [extracellular] ⇌ L-Methionine Sulfoxide [periplasm]. L-Methionine Sulfoxide diffusion extracellular to periplasm, no gene assigned.
- ATP [cytoplasm] + Water [cytoplasm] + L-Methionine Sulfoxide [periplasm] → ADP [cytoplasm] + proton [cytoplasm] + L-Methionine Sulfoxide [cytoplasm] + hydrogenphosphate [cytoplasm]. L-methionine S-oxide transport via ABC system, periplasmatic, no gene assigned.
- D-Methionine [extracellular] ⇌ D-Methionine [periplasm]. D-Methionine diffusion extracellular to periplasm, no gene assigned.
- ATP [cytoplasm] + Water [cytoplasm] + D-Methionine [periplasm] → ADP [cytoplasm] + proton [cytoplasm] + D-Methionine [cytoplasm] + hydrogenphosphate [cytoplasm]. D-methionine transport via ABC system, periplasmatic, no gene assigned.
- L-methionine [extracellular] ⇌ L-methionine [periplasm]. L-methionine diffusion extracellular to periplasm, no gene assigned.
- ATP [cytoplasm] + Water [cytoplasm] + L-methionine [periplasm] → ADP [cytoplasm] + proton [cytoplasm] + L-methionine [cytoplasm] + hydrogenphosphate [cytoplasm]. L-methionine transport via ABC system, periplasmatic, no gene assigned.
- magnesium [extracellular] ⇌ magnesium [periplasm]. magnesium diffusion extracellular to periplasm, no gene assigned.
- ATP [cytoplasm] + Water [cytoplasm] + magnesium [periplasm] → ADP [cytoplasm] + proton [cytoplasm] + magnesium [cytoplasm] + hydrogenphosphate [cytoplasm]. magnesium transport via ABC system, periplasmatic, no gene assigned.
- magnesium [cytoplasm] ⇌ magnesium [periplasm]. magnesium transport in/out via permease (no H+), periplasmatic, no gene assigned.
- Menaquinone 8 [cytoplasm] ⇌ Menaquinone 8 [periplasm]. Menaquinone Secretion/ Uptake (Menaquinone 8), periplasmatic, no gene assigned.
- Menaquinone 8 [extracellular] ⇌ Menaquinone 8 [periplasm]. Menaquinone 8 diffusion extracellular to periplasm, no gene assigned.
- Mn2+ [extracellular] ⇌ Mn2+ [periplasm]. Mn2+ diffusion extracellular to periplasm, no gene assigned.
- proton [periplasm] + Mn2+ [periplasm] → proton [cytoplasm] + Mn2+ [cytoplasm]. manganese transport in via proton symport, periplasmatic, no gene assigned.
- Sodium [extracellular] ⇌ Sodium [periplasm]. Sodium diffusion extracellular to periplasm, no gene assigned.
- Nitrite [cytoplasm] → Nitrite [periplasm]. nark, periplasmatic, no gene assigned.
- Nitrite [extracellular] ⇌ Nitrite [periplasm]. Nitrite diffusion extracellular to periplasm, no gene assigned.
- proton [periplasm] + Sodium [cytoplasm] → proton [cytoplasm] + Sodium [periplasm]. sodium transport out via proton antiport, periplasmatic, no gene assigned.
- proton [cytoplasm] + Nicotinamide [cytoplasm] ⇌ proton [periplasm] + Nicotinamide [periplasm]. Nicotinamide transport by proton symport reversible, periplasmatic, no gene assigned.
- Nicotinamide [extracellular] ⇌ Nicotinamide [periplasm]. Nicotinamide diffusion extracellular to periplasm, no gene assigned.
- Nitrosochloramphenicol [extracellular] ⇌ Nitrosochloramphenicol [periplasm]. Nitrosochloramphenicol diffusion extracellular to periplasm, no gene assigned.
- Nitrosochloramphenicol [periplasm] ⇌ Nitrosochloramphenicol [cytoplasm]. Nitrosochloramphenicol transport, reversible, hypothetical reaction, periplasmatic, no gene assigned.
- Ammonium [periplasm] ⇌ Ammonium [cytoplasm]. Transport of Ammonium ion, periplasmatic, no gene assigned.
- Ammonium [extracellular] ⇌ Ammonium [periplasm]. Ammonium diffusion extracellular to periplasm, no gene assigned.
- nickel [extracellular] ⇌ nickel [periplasm]. nickel diffusion extracellular to periplasm, no gene assigned.
- ATP [cytoplasm] + Water [cytoplasm] + nickel [periplasm] → ADP [cytoplasm] + proton [cytoplasm] + nickel [cytoplasm] + hydrogenphosphate [cytoplasm]. nickel transport via ABC system, periplasmatic, no gene assigned.
- Nitrazepam, Benzalin, Neozepam [extracellular] ⇌ Nitrazepam, Benzalin, Neozepam [periplasm]. Nitrazepam, Benzalin, Neozepam diffusion extracellular to periplasm, no gene assigned.
- Nitrazepam, Benzalin, Neozepam [periplasm] ⇌ Nitrazepam, Benzalin, Neozepam [cytoplasm]. Nitrazepam transport, reversible, hypothetical reaction, periplasmatic, no gene assigned.
- O2 [periplasm] → O2 [cytoplasm]. O2 transport in via diffusion, periplasmatic, no gene assigned.
- O2 [extracellular] ⇌ O2 [periplasm]. O2 diffusion extracellular to periplasm, no gene assigned.
- Lead [extracellular] ⇌ Lead [periplasm]. Lead diffusion extracellular to periplasm, no gene assigned.
- ATP [cytoplasm] + Water [cytoplasm] + Lead [cytoplasm] → ADP [cytoplasm] + proton [cytoplasm] + Lead [periplasm] + hydrogenphosphate [cytoplasm]. Lead (Pb+2) ABC transporter, periplasmatic, no gene assigned.
- Protoheme [extracellular] ⇌ Protoheme [periplasm]. Protoheme diffusion extracellular to periplasm, no gene assigned.
- ATP [cytoplasm] + Water [cytoplasm] + Protoheme [periplasm] → ADP [cytoplasm] + proton [cytoplasm] + Protoheme [cytoplasm] + hydrogenphosphate [cytoplasm]. Heme transport via ABC system, periplasmatic, no gene assigned.
- L-phenylalanine [extracellular] ⇌ L-phenylalanine [periplasm]. L-phenylalanine diffusion extracellular to periplasm, no gene assigned.
- proton [periplasm] + L-phenylalanine [periplasm] ⇌ proton [cytoplasm] + L-phenylalanine [cytoplasm]. L-phenylalanine reversible transport via proton symport, periplasmatic, no gene assigned.
- Pimelate [extracellular] ⇌ Pimelate [periplasm]. Pimelate diffusion extracellular to periplasm, no gene assigned.
- Pimelate [periplasm] ⇌ Pimelate [cytoplasm]. pimelate transport via diffusion, reversible, periplasmatic, no gene assigned.
- proton [periplasm] + hydrogenphosphate [periplasm] ⇌ proton [cytoplasm] + hydrogenphosphate [cytoplasm]. Transport of Orthophosphate, periplasmatic, no gene assigned.
- hydrogenphosphate [extracellular] ⇌ hydrogenphosphate [periplasm]. hydrogenphosphate diffusion extracellular to periplasm, no gene assigned.
- (R)-Pantothenate [extracellular] ⇌ (R)-Pantothenate [periplasm]. (R)-Pantothenate diffusion extracellular to periplasm, no gene assigned.
- Sodium [periplasm] + (R)-Pantothenate [periplasm] → Sodium [cytoplasm] + (R)-Pantothenate [cytoplasm]. Pantothenate sodium symporter, periplasmatic, no gene assigned.
- proton [cytoplasm] + Diphosphate [cytoplasm] → proton [periplasm] + Diphosphate [periplasm]. Diphosphate export via proton symport, periplasmatic, no gene assigned.
- Diphosphate [extracellular] ⇌ Diphosphate [periplasm]. Diphosphate diffusion extracellular to periplasm, no gene assigned.
- L-proline [extracellular] ⇌ L-proline [periplasm]. L-proline diffusion extracellular to periplasm, no gene assigned.
- L-proline [periplasm] ⇌ L-proline [cytoplasm]. Transport of Proline via Pat4, periplasmatic, no gene assigned.
- ATP [cytoplasm] + Water [cytoplasm] + L-proline [periplasm] → ADP [cytoplasm] + proton [cytoplasm] + hydrogenphosphate [cytoplasm] + L-proline [cytoplasm]. L-proline transport via ABC system, periplasmatic, no gene assigned.
- proton [periplasm] + L-proline [periplasm] → proton [cytoplasm] + L-proline [cytoplasm]. L proline transport in via proton symport, periplasmatic, no gene assigned.
- Sodium [periplasm] + L-proline [periplasm] → Sodium [cytoplasm] + L-proline [cytoplasm]. Na+/Proline-L Symporter, periplasmatic, no gene assigned.
- Putrescine [extracellular] ⇌ Putrescine [periplasm]. Putrescine diffusion extracellular to periplasm, no gene assigned.
- proton [periplasm] + Putrescine [periplasm] → proton [cytoplasm] + Putrescine [cytoplasm]. putrescine transport in via proton symport, periplasmatic, no gene assigned.
- Pyridoxine [extracellular] ⇌ Pyridoxine [periplasm]. Pyridoxine diffusion extracellular to periplasm, no gene assigned.
- ATP [cytoplasm] + Water [cytoplasm] + Pyridoxine [periplasm] → ADP [cytoplasm] + proton [cytoplasm] + hydrogenphosphate [cytoplasm] + Pyridoxine [cytoplasm]. Pyridoxine transport via ECF transporter, periplasmatic, no gene assigned.
- Pyruvate [extracellular] ⇌ Pyruvate [periplasm]. pyruvate diffusion extracellular to periplasm, no gene assigned.
- proton [periplasm] + Pyruvate [periplasm] ⇌ proton [cytoplasm] + Pyruvate [cytoplasm]. Transport of Pyruvate Reversible via Proton Symport, periplasmatic, no gene assigned.
- Riboflavin [extracellular] ⇌ Riboflavin [periplasm]. Riboflavin diffusion extracellular to periplasm, no gene assigned.
- proton [periplasm] + Riboflavin [periplasm] ⇌ proton [cytoplasm] + Riboflavin [cytoplasm]. riboflavin transport in via proton symport reversible, periplasmatic, no gene assigned.
- L-serine [extracellular] ⇌ L-serine [periplasm]. L-serine diffusion extracellular to periplasm, no gene assigned.
- proton [periplasm] + L-serine [periplasm] → proton [cytoplasm] + L-serine [cytoplasm]. Major Facilitator (Mfs) Tcdb:2.A.18.8.1, periplasmatic, no gene assigned.
- L-serine [periplasm] ⇌ L-serine [cytoplasm]. Major Facilitator (Mfs) Tcdb:2.A.1.44.1, periplasmatic, no gene assigned.
- sulfate [extracellular] ⇌ sulfate [periplasm]. sulfate diffusion extracellular to periplasm, no gene assigned.
- proton [periplasm] + sulfate [periplasm] ⇌ proton [cytoplasm] + sulfate [cytoplasm]. sulfate transport in via proton symport, periplasmatic, no gene assigned.
- Spermidine [extracellular] ⇌ Spermidine [periplasm]. Spermidine diffusion extracellular to periplasm, no gene assigned.
- ATP [cytoplasm] + Water [cytoplasm] + Spermidine [periplasm] → ADP [cytoplasm] + proton [cytoplasm] + hydrogenphosphate [cytoplasm] + Spermidine [cytoplasm]. spermidine transport via ABC system, periplasmatic (EC 3.6.3.31), no gene assigned.
- Succinate [extracellular] ⇌ Succinate [periplasm]. Succinate diffusion extracellular to periplasm, no gene assigned.
- proton [periplasm] + Succinate [periplasm] ⇌ proton [cytoplasm] + Succinate [cytoplasm]. succinate transport via proton symport, periplasmatic, no gene assigned.
- Taurine [extracellular] ⇌ Taurine [periplasm]. Taurine diffusion extracellular to periplasm, no gene assigned.
- taurocholate [extracellular] ⇌ taurocholate [periplasm]. Taurocholate diffusion extracellular to periplasm, no gene assigned.
- taurochenodeoxycholate [extracellular] ⇌ taurochenodeoxycholate [periplasm]. taurochenodeoxycholate diffusion extracellular to periplasm, no gene assigned.
- Taurodeoxycholic acid [extracellular] ⇌ Taurodeoxycholic acid [periplasm]. Taurodeoxycholic acid diffusion extracellular to periplasm, no gene assigned.
- Thiamin [extracellular] ⇌ Thiamin [periplasm]. Thiamin diffusion extracellular to periplasm, no gene assigned.
- proton [cytoplasm] + Thiamin [periplasm] ⇌ proton [periplasm] + Thiamin [cytoplasm]. Thiamine Transport in via Proton Antiport, periplasmatic, no gene assigned.
- Thymidine [extracellular] ⇌ Thymidine [periplasm]. Thymidine diffusion extracellular to periplasm, no gene assigned.
- proton [periplasm] + Thymidine [periplasm] ⇌ proton [cytoplasm] + Thymidine [cytoplasm]. Thymidine Transport in via Proton Symport Reversible, periplasmatic, no gene assigned.
- tetradecanoate (n-C14:0) [extracellular] ⇌ tetradecanoate (n-C14:0) [periplasm]. tetradecanoate (n-C14:0) diffusion extracellular to periplasm, no gene assigned.
- proton [periplasm] + tetradecanoate (n-C14:0) [periplasm] → proton [cytoplasm] + tetradecanoate (n-C14:0) [cytoplasm]. Tetradecanoate transport via proton symport, periplasmatic, no gene assigned.
- Urea [extracellular] ⇌ Urea [periplasm]. Urea diffusion extracellular to periplasm, no gene assigned.
- Urea [periplasm] ⇌ Urea [cytoplasm]. Urea Transport via Facilitate Diffusion, periplasmatic, no gene assigned.
- L-valine [extracellular] ⇌ L-valine [periplasm]. L-valine diffusion extracellular to periplasm, no gene assigned.
- proton [periplasm] + L-valine [periplasm] ⇌ proton [cytoplasm] + L-valine [cytoplasm]. L-valine reversible transport via proton symport, periplasmatic, no gene assigned.